A KEGG organism pathway
Organism: Cutibacterium acnes C1 (Prokaryotes > Bacteria > Actinomycetota > Cutibacterium)
Derived from the reference map by orthology, which does not show that the pathway is active here.

Reaction sequence 1
1. L-Glutamate => N-Acetyl-L-glutamate. Acetyl-CoA + L-Glutamate <=> CoA + N-Acetyl-L-glutamate (R00259, EC 2.3.1.1). Catalysed by glutamate N-acetyltransferase / amino-acid N-acetyltransferase: PAC1_07085.
2. N-Acetyl-L-glutamate => N-Acetyl-L-glutamate 5-phosphate. ATP + N-Acetyl-L-glutamate <=> ADP + N-Acetyl-L-glutamate 5-phosphate (R02649, EC 2.7.2.8). Catalysed by acetylglutamate kinase: PAC1_07080.
3. N-Acetyl-L-glutamate 5-phosphate => N-Acetyl-L-glutamate 5-semialdehyde. N-Acetyl-L-glutamate 5-semialdehyde + Orthophosphate + NADP+ <=> N-Acetyl-L-glutamate 5-phosphate + NADPH + H+ (R03443, EC 1.2.1.38). Catalysed by N-acetyl-gamma-glutamyl-phosphate reductase: PAC1_07090.
4. N-Acetyl-L-glutamate 5-semialdehyde => N-Acetylornithine. N-Acetylornithine + 2-Oxoglutarate <=> N-Acetyl-L-glutamate 5-semialdehyde + L-Glutamate (R02283, EC 2.6.1.11). Catalysed by acetylornithine/N-succinyldiaminopimelate aminotransferase: PAC1_07075.
5. N-Acetylornithine <=> L-Ornithine. N-Acetylornithine + L-Glutamate <=> L-Ornithine + N-Acetyl-L-glutamate (R02282, EC 2.3.1.35). Catalysed by glutamate N-acetyltransferase / amino-acid N-acetyltransferase: PAC1_07085.

Reaction sequence 2
1. Carbamoyl phosphate + L-Ornithine => L-Citrulline. Carbamoyl phosphate + L-Ornithine <=> Orthophosphate + L-Citrulline (R01398, EC 2.1.3.3). Catalysed by ornithine carbamoyltransferase: PAC1_03030.
2. L-Citrulline + L-Aspartate => N-(L-Arginino)succinate. ATP + L-Citrulline + L-Aspartate <=> AMP + Diphosphate + N-(L-Arginino)succinate (R01954, EC 6.3.4.5). Catalysed by argininosuccinate synthase: PAC1_11195.
3. N-(L-Arginino)succinate => L-Arginine + Fumarate. N-(L-Arginino)succinate <=> Fumarate + L-Arginine (R01086, EC 4.3.2.1). Catalysed by argininosuccinate lyase: PAC1_07070.

Reaction sequence 3 (genes listed for only part of it)
1. Ammonia => L-Glutamine. ATP + L-Glutamate + Ammonia <=> ADP + Orthophosphate + L-Glutamine (R00253, EC 6.3.1.2). Catalysed by glutamine synthetase: PAC1_03450, PAC1_03485.
2. L-Glutamine => Carbamoyl phosphate. 2 ATP + L-Glutamine + HCO3- + H2O <=> 2 ADP + Orthophosphate + L-Glutamate + Carbamoyl phosphate (R00575, EC 6.3.5.5). Catalysed by carbamoyl-phosphate synthase large subunit: carB (PAC1_05255); carbamoyl-phosphate synthase small subunit: PAC1_05250.
3. Carbamoyl phosphate => L-Citrulline. Reaction R01398 (PAC1_03030), as in step 1 of reaction sequence 2.
4. L-Citrulline => N-(L-Arginino)succinate. Reaction R01954 (PAC1_11195), as in step 2 of reaction sequence 2.
5. N-(L-Arginino)succinate => L-Arginine. Reaction R01086 (PAC1_07070), as in step 3 of reaction sequence 2.
6. L-Arginine => CO2 + Ammonia. Reaction R13308. No gene is listed for this step.

Further reactions
* L-Glutamate <=> Ammonia. L-Glutamate + NAD+ + H2O <=> 2-Oxoglutarate + Ammonia + NADH + H+ (R00243, EC 1.4.1.2). Catalysed by glutamate dehydrogenase: PAC1_06960.
* Ammonia <=> Carbamoyl phosphate. ATP + Ammonia + HCO3- <=> ADP + Carbamoyl phosphate + H2O (R00150, EC 2.7.2.2). Catalysed by carbamate kinase: PAC1_03035.
* L-Glutamate <=> Ammonia. L-Glutamate + NADP+ + H2O <=> 2-Oxoglutarate + Ammonia + NADPH + H+ (R00248, EC 1.4.1.4). Catalysed by glutamate dehydrogenase (NADP+): PAC1_07965.
* L-Arginine <=> L-Citrulline. L-Arginine + H2O <=> L-Citrulline + Ammonia (R00552, EC 3.5.3.6). Catalysed by arginine deiminase: PAC1_03025.
* L-Glutamine => Ammonia. L-Glutamine + H2O <=> L-Glutamate + Ammonia (R00256, EC 3.5.1.2, 6.3.5.5). Catalysed by carbamoyl-phosphate synthase large subunit: carB; carbamoyl-phosphate synthase small subunit: PAC1_05250; phosphoribosylformylglycinamidine synthase subunit PurQ / glutaminase: PAC1_10150.

Compounds on the reference map, across all species
CO2; Ammonia; L-Glutamate; 2-Oxoglutarate; L-Aspartate; L-Arginine; L-Glutamine; L-Ornithine; Urea; Fumarate; Carbamoyl phosphate; L-Citrulline; N-Acetylornithine; N-Acetyl-L-glutamate; Urea-1-carboxylate; N-Acetyl-L-glutamate 5-semialdehyde; N-(L-Arginino)succinate; N-Acetyl-L-glutamate 5-phosphate; N-Acetyl-L-citrulline; LysW-L-glutamate; LysW-L-glutamyl 5-phosphate; LysW-L-glutamate 5-semialdehyde; LysW-L-ornithine

The pathway described above: Arginine biosynthesis - Cutibacterium acnes C1
KEGG pathway pacc00220
Class: Metabolism > Amino acid metabolism

Modules complete in this genome
* Ornithine biosynthesis, glutamate => ornithine (M00028)
* Arginine biosynthesis, ornithine => arginine (M00844)

Related pathways
* Citrate cycle (TCA cycle); Pyrimidine metabolism; Alanine, aspartate and glutamate metabolism; Arginine and proline metabolism; D-Amino acid metabolism; Nitrogen metabolism
